Organism: Homo sapiens
Category: Metabolic

Description:
A triglyceride (TG, triacylglycerol, TAG, or triacylglyceride) is an ester derived from glycerol and three fatty acids. Triglycerides are the main constituents of body fat in humans and other animals, as well as vegetable fat. They are also present in the blood to enable the bidirectional transference of adipose fat and blood glucose from the liver, and are a major component of human skin oils. (Wikipedia) De novo biosynthesis of triglycerides is also known as the phosphatidic acid pathway, and it is mainly associated with the liver and adipose tissue. All membrane-localized enzymes are coloured dark green in the image. First, dihydroxyacetone phosphate (or glycerone phosphate) from glycolysis is used by the cytosolic enzyme glycerol-3-phosphate dehydrogenase [NAD(+)] to synthesize sn-glycerol 3-phosphate. Second, the mitochondrial outer membrane enzyme glycerol-3-phosphate acyltransferase esterifies an acyl-group to the sn-1 position of sn-glycerol 3-phosphate to form 1-acyl-sn-glycerol 3-phosphate (lysophosphatidic acid or LPA). The next three steps are localized to the endoplasmic reticulum membrane. The enzyme 1-acyl-sn-glycerol-3-phosphate acyltransferase converts LPA into phosphatidic acid (1,2-diacyl-sn-glycerol 3-phosphate) by esterifying an acyl-group to the sn-2 position of the glycerol backbone. Next, magnesium-dependent phosphatidate phosphatase catalyzes the conversion of phosphatidic acid into diacylglycerol. Last, the enzyme diacylglycerol O-acyltransferase synthesizes triacylglycerol from diacylglycerol and a fatty acyl-CoA.

Proteins:
Glycerol-3-phosphate acyltransferase 1, mitochondrial (GPAM, Q9HCL2); Glycerol-3-phosphate dehydrogenase [NAD(+)], cytoplasmic (GPD1, P21695); 1-acyl-sn-glycerol-3-phosphate acyltransferase alpha (AGPAT1, Q99943); Diacylglycerol O-acyltransferase 1 (DGAT1, O75907); Phosphatidate phosphatase LPIN1 (LPIN1, Q14693)

Metabolites:
Coenzyme A; DG(24:0/20:3(5Z,8Z,11Z)/0:0); Dihydroxyacetone phosphate; Glycerol 3-phosphate; Hydrogen Ion; LPA(24:0/0:0); Meadoyl-CoA; NAD; NADH; PA(24:0/20:3(5Z,8Z,11Z)); Phosphate; TG(24:0/20:3(5Z,8Z,11Z)/24:0); Tetracosanoyl-CoA; Water

Reactions and transport:
1. NADH + Dihydroxyacetone phosphate + Hydrogen Ion => NAD + Glycerol 3-phosphate; catalyst: Glycerol-3-phosphate dehydrogenase [NAD(+)], cytoplasmic (GPD1)
2. Tetracosanoyl-CoA + Glycerol 3-phosphate => Coenzyme A + LPA(24:0/0:0); catalyst: Glycerol-3-phosphate acyltransferase 1, mitochondrial (GPAM)
3. LPA(24:0/0:0) + Meadoyl-CoA => Coenzyme A + PA(24:0/20:3(5Z,8Z,11Z)); catalyst: 1-acyl-sn-glycerol-3-phosphate acyltransferase alpha (AGPAT1)
4. Water + PA(24:0/20:3(5Z,8Z,11Z)) => DG(24:0/20:3(5Z,8Z,11Z)/0:0) + Phosphate; catalyst: Phosphatidate phosphatase LPIN1 (LPIN1)
5. Tetracosanoyl-CoA + DG(24:0/20:3(5Z,8Z,11Z)/0:0) => Coenzyme A + TG(24:0/20:3(5Z,8Z,11Z)/24:0); catalyst: Diacylglycerol O-acyltransferase 1 (DGAT1)

Linked pathways:
Glycolysis via Dihydroxyacetone phosphate

References:
PMID 18238778, PMID 21873652, PMID 16214399, PMID 8944226, PMID 24549054, PMID 7772607, PMID 14702039, PMID 17974005

Pathway: De Novo Triacylglycerol Biosynthesis TG(24:0/20:3(5Z,8Z,11Z)/24:0) (SMP0020324, PW021199)